SRR9206405.asm1 (Gibbons-Lab/2021_microbiome_course_data): genome-scale metabolic model of an organism or community that the file does not name
File SRR9206405.asm1.xml.gz in the GitHub repository Gibbons-Lab/2021_microbiome_course_data.
Description: This model was built with CarveMe version 1.5.1

The model has 2596 reactions, 1589 metabolites and 735 genes. Metabolites by compartment: cytosol 1060, periplasm 265, extracellular space 264.
The model file names no subsystems; reactions are grouped by the subsystem or pathway that their identifiers have in BiGG, VMH, KEGG or MetaCyc, so a group may be only a fragment of its pathway.

Subsystems (reactions, genes):
- Exchange and demand reactions: 259, 0
- Transport, Inner Membrane: 201, 78
- Transport: 156, 81
- Alternate Carbon Metabolism: 136, 110
- Cofactor and Prosthetic Group Biosynthesis: 123, 101
- Nucleotide Salvage Pathway: 118, 59
- Glycerophospholipid metabolism: 99, 11
- PHAs Metabolism: 95, 3
- Transport, Outer Membrane Porin: 84, 7
- Fatty Acid Metabolism: 55, 11
- Amino Acid Metabolism: 52, 23
- Inorganic Ion Transport and Metabolism: 51, 45
- Nucleotide Metabolism: 46, 17
- Cell Envelope Biosynthesis: 44, 30
- Reactions with no subsystem: 44, 31
- Transport, Outer Membrane: 41, 7
- Transport, extracellular: 38, 25
- Membrane Lipid Metabolism: 38, 13
- Murein Recycling: 33, 19
- Arginine and proline metabolism: 31, 19
- Methionine Metabolism: 31, 20
- Glycolysis / Gluconeogenesis: 30, 45
- Purine and Pyrimidine Biosynthesis: 28, 29
- Oxidative Phosphorylation: 26, 37
- Valine, leucine, and isoleucine metabolism: 22, 20
- Cofactor and Prosthetic Group Metabolism: 22, 26
- Tyrosine, Tryptophan, and Phenylalanine Metabolism: 21, 27
- Pyrimidine metabolism: 20, 8
- Folate Metabolism: 18, 19
- Histidine metabolism: 18, 19
- Cysteine Metabolism: 17, 28
- Butanoate metabolism: 17, 18
- Amino acids and related molecules: 17, 11
- Pyruvate metabolism: 16, 23
- Murein Biosynthesis: 16, 10
- Transport, solvent extrusion: 16, 7
- Threonine and Lysine Metabolism: 16, 21
- Citric Acid Cycle: 15, 16
- Pentose phosphate pathway: 15, 19
- Nitrogen metabolism: 14, 11
- Glycine and Serine Metabolism: 14, 16
- Purine metabolism: 12, 7
- Xenobiotic tolerance: 11, 4
- Carbohydrates and related molecules: 10, 8
- ATP-driven transport: 10, 6
- Alanine and Aspartate Metabolism: 9, 15
- Starch and sucrose metabolism: 9, 6
- Valine, leucine and isoleucine degradation: 9, 9
- Fructose and mannose metabolism: 8, 8
- Nucleotides: 8, 7
- Iron uptake and metabolism: 8, 4
- Polyprenyl Metabolism: 8, 4
- Glutamate metabolism: 8, 17
- Metabolite Repair: 8, 2
- Central Metabolism: 7, 9
- Alternate Carbon, Levulinate Metabolism: 7, 2
- Lysine metabolism: 7, 2
- Secondary transporters: 7, 7
- Methylglyoxal Metabolism: 7, 15
- Folate biosynthesis: 7, 5
- Fatty acid activation: 7, 7
- Nucleotides and nucleic acids: 6, 3
- Transport, ABC system: 6, 6
- Carbohydrate Metabolism: 6, 3
- Lysine biosynthesis: 6, 4
- Selenoamino acid metabolism: 6, 6
- Energy Production and Conversion: 6, 5
- Transport of unknown mechanism: 6, 1
- Glycine, serine and threonine metabolism: 6, 8
- Alternate Carbon and Nitrogen source, Amines and Polyamines Metabolism: 6, 1
- Galactose metabolism: 6, 4
- Aromatic Compounds Degradation, B Ketoadipate pathway: 5, 0
- 4 hydroxyphenylacetate catabolism: 5, 1
- Propanoate metabolism: 5, 3
- Redox Metabolism: 5, 5
- Vitamins and Cofactor Biosynthesis: 5, 3
- NAD Metabolism: 5, 4
- Fatty Acid Degradation: 4, 8
- Alginate biosynthesis: 4, 2
- Heavy Metal Tolerance: 4, 2
- Membrane bioenergetics: 4, 5
- Glyoxylate and dicarboxylate metabolism: 4, 5
- Glyoxylate Metabolism: 4, 2
- Sterol Biosynthesis: 4, 1
- Fatty acid synthesis: 4, 7
- TCA cycle: 4, 9
- Xylan Metabolism: 4, 2
- Anaplerotic Reactions: 4, 4
- Pentose and glucuronate interconversions: 3, 4
- Amino acid metabolism: Valine, Leucine and Isoleucine biosynthesis: 3, 2
- Riboflavin metabolism: 3, 4
- Thiamine metabolism: 3, 2
- Lipid Metabolism: 3, 3
- Other Amino Acid Metabolism: 3, 2
- Phenylalanine, tyrosine and tryptophan biosynthesis: 3, 2
- Nicotinate and nicotinamide metabolism: 3, 2
- Aromatic Compound degradation: 3, 3
- One carbon pool by folate: 3, 4
- Pyrimidine catabolism: 3, 3
- Oxidoreduction of electron transfer metabolites: 3, 4
- Terpenoid backbone biosynthesis: 3, 3
- Stickland Reaction: 3, 2
- Mannan Metabolism: 3, 1
- Inositol phosphate metabolism: 3, 2
- Pantothenate and CoA biosynthesis: 2, 2
- Ubiquinone and other terpenoid-quinone biosynthesis: 2, 2
- Benzoate degradation: 2, 1
- Lipids: 2, 7
- aminophosphonate metabolism: 2, 3
- Phosphonate and phosphinate metabolism: 2, 2
- Coenzymes and prosthetic groups: 2, 2
- Purine metabolism (De novo): 2, 2
- Glycerolipid metabolism: 2, 6
- beta-Alanine metabolism: 2, 2
- Sulfur metabolism: 2, 2
- ROS Detoxification: 2, 2
- Photosynthesis: 2, 2
- Glucan Metabolism: 2, 3
- Nitrite metabolism: 2, 2
- Tyrosine metabolism: 2, 1
- Channel-type facilitator: 2, 3
- Respiratory chain: 2, 8
- Cell Wall/Membrane/Envelope Metabolism: 2, 2
- Biomass and maintenance functions: 2, 2
- Gluconeogenesis: 2, 1
- Inorganic polyphosphates metabolism: 2, 1
- Vitamin B6 metabolism: 2, 2
- Aminosugar metabolism: 2, 8
- 1 2 Propanediol Catabolism: 1, 0
- Alternate Carbon: 1, 1
- PHB byosynthesis: 1, 1
- Alternate Carbon, Butanediol Metabolism: 1, 1
- Amino acid metabolism: Cysteine and Methionine metabolism: 1, 1
- IMP Biosynthesis: 1, 2
- Ubiquinone Biosynthesis: 1, 1
- Alanine, aspartate and glutamate metabolism: 1, 1
- Cell Envelope Biosynthesis, Cellulose Metabolism: 1, 1
- Alternate Carbon and Nitrogen source, Nucleotide Metabolism: 1, 0
- Other function: 1, 1
- Alternate Carbon and Nitrogen source, D Amino acids Metabolism: 1, 0
- Pyrimidine Biosynthesis: 1, 1
- Methionine Salvage: 1, 0
- Energy Metabolism: 1, 2
- Methane metabolism: 1, 2
- Phosphate and sulfur: 1, 0
- Cholesterol metabolism: 1, 3
- Putative Transporters: 1, 1
- Photorespiration/Glyoxylate Degredation: 1, 1
- Calvin cycle/Pentose phosphate pathway: 1, 1
- Glutathione metabolism: 1, 2
- Hydrogen production: 1, 3
- Teichoic acid biosynthesis: 1, 1
- Sulfite metabolism: 1, 0
- Citrate cycle (TCA cycle): 1, 1
- Fatty acid elongation: 1, 6
- L-alpha-aminoadipic acid (L-AAA) biosynthesis: 1, 0
- Laminarine Metabolism: 1, 2
- Membrane Metabolism: 1, 2
- Cofactor and Prosthetic Group Biosynthesis, Terpenoid backbone biosynthesis: 1, 1
- Cofactor biosynthesis: Folate biosynthesis: 1, 2
- Other: 1, 0
- NO3 transport: 1, 0
- Aromatic Acid Breakdown: 1, 1
- Phenylalanine metabolism: 1, 0
- Aromatic Compounds Degradation, Phenylacetyl CoA Catabolom: 1, 1
- CoA Biosynthesis: 1, 1
- Translation: 1, 2
- Pyridoxine Metabolism: 1, 1
- Raffinose Metabolism: 1, 1
- Alternate Carbon source: 1, 1
- Glycogen and sucrose metabolism: 1, 1
- FUM transport: 1, 1
- Thiamin Biosynthesis: 1, 1
- Tryptophan metabolism: 1, 3

Biomass reaction Biomass reaction: 0.000223 10-Formyltetrahydrofolate + 0.513689 L-Alanine + 0.000223 S-Adenosyl-L-methionine + 0.295792 L-Arginine + 0.241055 L-Asparagine + 0.241055 L-Aspartate + 54.1248 ATP + 0.005205 Calcium + 0.005205 Chloride + 0.000576 Coenzyme A + 0.0001 Co2+ + 0.133508 CTP + 0.000709 Copper + 0.09158 L-Cysteine + 0.026166 DATP + 0.027017 DCTP + 0.027017 DGTP + 0.026166 DTTP + 0.000223 Flavin adenine dinucleotide oxidized + 0.006715 Fe2+ + 0.007808 Iron (Fe3+) + 0.26316 L-Glutamine + 0.26316 L-Glutamate + 0.612638 Glycine + 0.215096 GTP + 48.6015 H2O + 0.094738 L-Histidine + 0.290529 L-Isoleucine + 0.195193 Potassium + 0.450531 L-Leucine + 0.343161 L-Lysine + 0.153686 L-Methionine + 0.008675 Magnesium + 0.000223 5,10-Methylenetetrahydrofolate + 0.000691 Manganese + 0.0001 Menaquinol 8 + 0.001831 Nicotinamide adenine dinucleotide + 0.000447 Nicotinamide adenine dinucleotide phosphate + 0.185265 L-Phenylalanine + 0.221055 L-Proline + 0.000223 Pyridoxal 5'-phosphate + 0.000223 Riboflavin C17H20N4O6 + 0.215792 L-Serine + 0.004338 Sulfate + 0.000223 5,6,7,8-Tetrahydrofolate + 0.000223 Thiamine diphosphate + 0.253687 L-Threonine + 0.056843 L-Tryptophan + 0.137896 L-Tyrosine + 0.1 Undecaprenyl-diphospho-N-acetylmuramoyl-(N-acetylglucosamine)-L-ala-D-glu-meso-2,6-diaminopimeloyl-D-ala-D-ala + 0.144104 UTP + 0.423162 L-Valine + 0.000341 Zinc => 53.95 ADP + 53.95 H+ + 53.9457 Phosphate + 0.773903 Diphosphate